# Cardiolipin Biosynthesis CL(18:0/20:3(5Z,8Z,11Z)/20:4(5Z,8Z,11Z,14Z)/20:4(5Z,8Z,11Z,14Z)) (SMP0084719, PW085737)

Organism: Caenorhabditis elegans
Category: Metabolite Pathway / Metabolic

## Description
Cardiolipin (CL) is an important component of the inner mitochondrial membrane where it constitutes about 20% of the total lipid composition. It is essential for the optimal function of numerous enzymes that are involved in mitochondrial energy metabolism (Wikipedia). Cardiolipin biosynthesis occurs mainly in the mitochondria, but there also exists an alternative synthesis route for CDP-diacylglycerol that takes place in the endoplasmic reticulum. This second route may supplement this pathway. All membrane-localized enzymes are coloured dark green in the image. First, dihydroxyacetone phosphate (or glycerone phosphate) from glycolysis is used by the cytosolic enzyme glycerol-3-phosphate dehydrogenase [NAD(+)] to synthesize sn-glycerol 3-phosphate. Second, the mitochondrial outer membrane enzyme glycerol-3-phosphate acyltransferase esterifies an acyl-group to the sn-1 position of sn-glycerol 3-phosphate to form 1-acyl-sn-glycerol 3-phosphate (lysophosphatidic acid or LPA). Third, the enzyme 1-acyl-sn-glycerol-3-phosphate acyltransferase converts LPA into phosphatidic acid (PA or 1,2-diacyl-sn-glycerol 3-phosphate) by esterifying an acyl-group to the sn-2 position of the glycerol backbone. PA is then transferred to the inner mitochondrial membrane to continue cardiolipin synthesis. Fourth, magnesium-dependent phosphatidate cytidylyltransferase catalyzes the conversion of PA into CDP-diacylglycerol. Fifth, CDP-diacylglycerol--glycerol-3-phosphate 3-phosphatidyltransferase synthesizes phosphatidylglycerophosphate (PGP). Sixth, phosphatidylglycerophosphatase and protein-tyrosine phosphatase dephosphorylates PGP to form phosphatidylglycerol (PG). Last, cardiolipin synthase catalyzes the synthesis of cardiolipin by transferring a phosphatidyl group from a second CDP-diacylglycerol to PG.

## Reactions and transport
1. NADH + Dihydroxyacetone phosphate + Hydrogen Ion => NAD + Glycerol 3-phosphate; catalysed by Glycerol-3-phosphate dehydrogenase [NAD(+)], cytoplasmic (gpdh-2)
2. Stearoyl-CoA + Glycerol 3-phosphate => Coenzyme A + LPA(18:0/0:0); catalysed by Probable glycerol-3-phosphate acyltransferase, mitochondrial (acl-6)
3. LPA(18:0/0:0) + Meadoyl-CoA => Coenzyme A + PA(18:0/20:3(5Z,8Z,11Z)); catalysed by Putative 1-acyl-sn-glycerol-3-phosphate acyltransferase acl-1 (acl-1)
4. Transport: PA(18:0/20:3(5Z,8Z,11Z)) [Mitochondrial Outer Membrane] => PA(18:0/20:3(5Z,8Z,11Z)) [Mitochondrial Inner Membrane]
5. Cytidine triphosphate + PA(18:0/20:3(5Z,8Z,11Z)) => Pyrophosphate + CDP-DG(18:0/20:3(5Z,8Z,11Z)); catalysed by Phosphatidate cytidylyltransferase (cdgs-1); EC 2.7.7.41
6. Glycerol 3-phosphate + CDP-DG(18:0/20:3(5Z,8Z,11Z)) => Cytidine monophosphate + PGP(18:0/20:3(5Z,8Z,11Z)); catalysed by CDP-diacylglycerol--glycerol-3-phosphate 3-phosphatidyltransferase (pgs-1); EC 2.7.8.5
7. PGP(18:0/20:3(5Z,8Z,11Z)) + Water => PG(18:0/20:3(5Z,8Z,11Z)) + Phosphate; catalysed by Uncharacterized protein (F13D11.3)
8. PG(18:0/20:3(5Z,8Z,11Z)) + CDP-DG(20:4(5Z,8Z,11Z,14Z)/20:4(5Z,8Z,11Z,14Z)) => Cytidine monophosphate + CL(18:0/20:3(5Z,8Z,11Z)/20:4(5Z,8Z,11Z,14Z)/20:4(5Z,8Z,11Z,14Z)); catalysed by Probable cardiolipin synthase (CMP-forming) (crls-1)

## Linked pathways
Glycolysis via Dihydroxyacetone phosphate

## Proteins
Probable glycerol-3-phosphate dehydrogenase 2 (gpdh-2, P34517); Probable cardiolipin synthase (CMP-forming) (crls-1, O01916); Uncharacterized protein (F13D11.3, Q19388); CDP-diacylglycerol--glycerol-3-phosphate 3-phosphatidyltransferase (pgs-1, Q9BL79); Phosphatidate cytidylyltransferase (cdgs-1, P53439); Putative 1-acyl-sn-glycerol-3-phosphate acyltransferase acl-1 (acl-1, Q93841); Probable glycerol-3-phosphate acyltransferase, mitochondrial (acl-6, Q22949)

## Metabolites
CDP-DG(18:0/20:3(5Z,8Z,11Z)); CDP-DG(20:4(5Z,8Z,11Z,14Z)/20:4(5Z,8Z,11Z,14Z)); CL(18:0/20:3(5Z,8Z,11Z)/20:4(5Z,8Z,11Z,14Z)/20:4(5Z,8Z,11Z,14Z)); Coenzyme A; Cytidine monophosphate; Cytidine triphosphate; Dihydroxyacetone phosphate; Glycerol 3-phosphate; Hydrogen Ion; LPA(18:0/0:0); Meadoyl-CoA; NAD; NADH; PA(18:0/20:3(5Z,8Z,11Z)); PG(18:0/20:3(5Z,8Z,11Z)); PGP(18:0/20:3(5Z,8Z,11Z)); Phosphate; Pyrophosphate; Stearoyl-CoA; Water

## References
PMID 22409430, PMID 28978773, PMID 26121959, PMID 7906398, PMID 9851916, PMID 24449268